output_orthofinder_from_HS (PaulineGHG/aucomana): adenosylcobalamin biosynthesis from adenosylcobinamide-GDP I
Organism: an organism or community that the file does not name
3 reactions and 3 genes.

- β-nicotinate D-ribonucleotide + 5,6-dimethylbenzimidazole -> α-ribazole 5'-phosphate + nicotinate + H+ in the cytosol. nicotinate-nucleotide--dimethylbenzimidazole phosphoribosyltransferase, encoded by EC042_2229.
- adenosylcobinamide-GDP + α-ribazole 5'-phosphate -> adenosylcobalamin 5'-phosphate + GMP + H+ in the cytosol. cobalamin 5'-phosphate synthase, encoded by EC042_2230.
- adenosylcobalamin 5'-phosphate + H2O -> adenosylcobalamin + phosphate in the cytosol. alpha-ribazole phosphatase, encoded by EC042_0673.